Cardiolipin Biosynthesis CL(20:4(5Z,8Z,11Z,14Z)/20:5(5Z,8Z,11Z,14Z,17Z)/20:2(11Z,14Z)/22:6(4Z,7Z,10Z,13Z,16Z,19Z)) (SMP0251993)

Organism: Homo sapiens
Category: Metabolite Pathway / Metabolic

Description:
Cardiolipin (CL) is an important component of the inner mitochondrial membrane where it constitutes about 20% of the total lipid composition. It is essential for the optimal function of numerous enzymes that are involved in mitochondrial energy metabolism (Wikipedia). Cardiolipin biosynthesis occurs mainly in the mitochondria, but there also exists an alternative synthesis route for CDP-diacylglycerol that takes place in the endoplasmic reticulum. This second route may supplement this pathway. All membrane-localized enzymes are coloured dark green in the image. First, dihydroxyacetone phosphate (or glycerone phosphate) from glycolysis is used by the cytosolic enzyme glycerol-3-phosphate dehydrogenase [NAD(+)] to synthesize sn-glycerol 3-phosphate. Second, the mitochondrial outer membrane enzyme glycerol-3-phosphate acyltransferase esterifies an acyl-group to the sn-1 position of sn-glycerol 3-phosphate to form 1-acyl-sn-glycerol 3-phosphate (lysophosphatidic acid or LPA). Third, the enzyme 1-acyl-sn-glycerol-3-phosphate acyltransferase converts LPA into phosphatidic acid (PA or 1,2-diacyl-sn-glycerol 3-phosphate) by esterifying an acyl-group to the sn-2 position of the glycerol backbone. PA is then transferred to the inner mitochondrial membrane to continue cardiolipin synthesis. Fourth, magnesium-dependent phosphatidate cytidylyltransferase catalyzes the conversion of PA into CDP-diacylglycerol. Fifth, CDP-diacylglycerol--glycerol-3-phosphate 3-phosphatidyltransferase synthesizes phosphatidylglycerophosphate (PGP). Sixth, phosphatidylglycerophosphatase and protein-tyrosine phosphatase dephosphorylates PGP to form phosphatidylglycerol (PG). Last, cardiolipin synthase catalyzes the synthesis of cardiolipin by transferring a phosphatidyl group from a second CDP-diacylglycerol to PG. It requires a divalent metal cation cofactor.

Proteins:
Glycerol-3-phosphate dehydrogenase [NAD(+)], cytoplasmic (GPD1, P21695); 1-Acyl-sn-glycerol-3-phosphate acyltransferase epsilon (AGPAT5, Q9NUQ2); Phosphatidate cytidylyltransferase 2 (CDS2, O95674); CDP-diacylglycerol--glycerol-3-phosphate 3-phosphatidyltransferase, mitochondrial (PGS1, Q32NB8); Phosphatidylglycerophosphatase and protein-tyrosine phosphatase 1 (PTPMT1, Q8WUK0); Cardiolipin synthase (CRLS1, Q9UJA2); Glycerol-3-phosphate acyltransferase

Genes in the diagram:
GPAM

Metabolites:
Arachidonyl-CoA; CDP-DG(20:4(5Z,8Z,11Z,14Z)/20:5(5Z,8Z,11Z,14Z,17Z)); Coenzyme A; Cytidine monophosphate; Cytidine triphosphate; Dihydroxyacetone phosphate; Eicosapentaenoyl-CoA; Glycerol 3-phosphate; Hydrogen Ion; LysoPA(20:4(5Z,8Z,11Z,14Z)/0:0); NAD; NADH; PA(20:4(5Z,8Z,11Z,14Z)/20:5(5Z,8Z,11Z,14Z,17Z)); PG(16:0/16:0); PGP(20:4(5Z,8Z,11Z,14Z)/20:5(5Z,8Z,11Z,14Z,17Z)); Phosphate; Pyrophosphate; Water

Reactions among these elements:
1. Dihydroxyacetone phosphate + NADH => Glycerol 3-phosphate + NAD; catalysed by Glycerol-3-phosphate dehydrogenase [NAD(+)], cytoplasmic (GPD1)
2. CDP-DG(20:4(5Z,8Z,11Z,14Z)/20:5(5Z,8Z,11Z,14Z,17Z)) + Glycerol 3-phosphate => PGP(20:4(5Z,8Z,11Z,14Z)/20:5(5Z,8Z,11Z,14Z,17Z)) + Cytidine monophosphate; catalysed by CDP-diacylglycerol--glycerol-3-phosphate 3-phosphatidyltransferase, mitochondrial
3. Arachidonyl-CoA + Glycerol 3-phosphate => Coenzyme A + LysoPA(20:4(5Z,8Z,11Z,14Z)/0:0); catalysed by Glycerol-3-phosphate acyltransferase (GPAM)
4. LysoPA(20:4(5Z,8Z,11Z,14Z)/0:0) + Eicosapentaenoyl-CoA => Coenzyme A + PA(20:4(5Z,8Z,11Z,14Z)/20:5(5Z,8Z,11Z,14Z,17Z)); catalysed by 1-Acyl-sn-glycerol-3-phosphate acyltransferase epsilon

References:
PMID 16678169, PMID 21173190, PMID 22409430, PMID 18238778, PMID 16460752, PMID 24549054, PMID 7772607, PMID 14702039, PMID 17974005